Sulfoquinovose metabolism - Sphingomonas sp. So64.6b
KEGG pathway spso00566
Organism: Sphingomonas sp. So64.6b (Prokaryotes > Bacteria > Alphaproteobacteria > Sphingomonas)
The steps and any description are KEGG's general ones. This genome's genes are matched to them by orthology.
Only part of this genome's gene assignments is listed here.

Reactions
(2R)-3-Sulfolactate <=> 3-Sulfopyruvate. (2R)-3-Sulfolactate + NAD+ <=> 3-Sulfopyruvate + NADH + H+ (R07136, EC 1.1.1.37). Catalysed by malate dehydrogenase: mdh (G4G27_02640).
